Path2Models BMID000000142845: D-Glutamine and D-glutamate metabolism
Organism: Marinobacter adhaerens (strain HP15)
6 reactions and 11 genes.
The model assigns no subsystems; reactions are grouped by the KEGG pathway of their KEGG reaction, so a group may be only a fragment of its pathway. Arrows are two-way because the pipeline did not curate directions.

1. UDP-N-acetylmuramoyl-L-alanine:D-glutamate ligase(ADP-forming), EC 6.3.2.9
   H(+) + ADP + phosphate + UDP-N-acetylmuramoyl-L-alanyl-D-glutamate(4-) ⇌ UDP-N-acetylmuramoyl-L-alaninate(3-) + ATP + D-glutamate  (intracellular)
   Genes: HP15_562

2. glutamate racemase, EC 5.1.1.3
   L-glutamate ⇌ D-glutamate  (intracellular)
   Genes: HP15_803

3. UDP-N-acetylmuramate:L-alanine ligase (ADP-forming), EC 6.3.2.8
   H(+) + UDP-N-acetylmuramoyl-L-alaninate(3-) + ADP + phosphate ⇌ ATP + L-alanine zwitterion + UDP-N-acetyl-alpha-D-muramate  (intracellular)
   Genes: HP15_565

4. L-Glutamine amidohydrolase, EC 1.4.1.13, 1.4.7.1, 3.5.1.2, 3.5.1.38, 4.3.3.6, 6.3.5.4, 6.3.5.5
   H2O + L-glutamine zwitterion ⇌ NH4(+) + L-glutamate  (intracellular)
   Genes: HP15_3156 or HP15_428 or HP15_942

5. L-glutamate:NAD+ oxidoreductase (deaminating), EC 1.4.1.2, 1.4.1.3, 1.4.1.4
   H2O + NAD(+) + L-glutamate ⇌ H(+) + NADH(2-) + NH4(+) + 2-oxoglutarate  (intracellular)
   Genes: HP15_2269 or HP15_1371 or HP15_3271 or HP15_482 or HP15_483

6. L-Glutamate:NADP+ oxidoreductase (deaminating), EC 1.4.1.13, 1.4.1.2, 1.4.1.3, 1.4.1.4
   H2O + NADP(+) + L-glutamate ⇌ H(+) + NH4(+) + 2-oxoglutarate + NADPH  (intracellular)
   Genes: HP15_1371 or HP15_2269 or HP15_3271 or HP15_482 or HP15_483

Genes: HP15_2269, HP15_1371, HP15_3271, HP15_482, HP15_483, HP15_565, HP15_562, HP15_803, HP15_3156, HP15_428, HP15_942